One subsystem of ARA (lmarmiesse/TIMViz), a genome-scale metabolic model of Arabidopsis thaliana: 3 reactions and 58 genes.

- 2 H2O + 4 hn + 2 a plastoquinone -> oxygen + 2 a plastoquinol in the cytosol. PSII-RXN (EC 1.10.3.9), encoded by PSBO1 or psbD or psbE or psbA or psbB or psbC or ALB3 or PPD6 or PPD5 or AT1G77090 or AT1G76450 or AT2G28605 or PPD1 or psbT or psbA or psbD or PSBW or PSBX or PSBY or PSBR or PSBO1 or psbB or psbC or psbE or psbH or psbI or PSBP-1 or PSBQA or NPQ4 or PSBO2 or PSBO1 or psbD or psbE or psbA or psbB or psbC or ALB3 or PPD6 or PPD5 or AT1G77090 or AT1G76450 or AT2G28605 or PPD1 or psbT or psbA or psbD or PSBW or PSBX or PSBY or PSBR or PSBO1 or psbB or psbC or psbE or psbH or psbI or PSBP-1 or PSBQA or NPQ4 or PSBO2.
- H+ + 2 Reduced-ferredoxins + NADP+ -> 2 Oxidized-ferredoxins + NADPH in the cytosol. 1.18.1.2-RXN, encoded by FNR2 or FNR1 or RFNR2 or RFNR1 or GQT-1960 or GQT-1959 or GQT-1463 or GQT-1142 or GQT-1141 or GQT-840.
- Oxidized-ferredoxins + hn + Plastocyanin-Reduced -> Reduced-ferredoxins + Oxidized-Plastocyanins in the cytosol. RXN490-3650 (EC 1.97.1.12), encoded by psaC or PSAF or PSAD-1 or psaA or PSAL or G-670 or G-672 or G-671 or G-669 or G-668 or G-667 or G-666 or G-665 or G-664 or G-663 or PSI-P or psaB or psaA or PSAD-1 or psaC or PSAE-1 or PSAN or PSAL or PSAH-1 or PSAF or PSAK or PSAG or PSAO or PSAD-2 or psaC or PSAF or PSAD-1 or psaA or PSAL or G-670 or G-672 or G-671 or G-669 or G-668 or G-667 or G-666 or G-665 or G-664 or G-663 or PSI-P or psaB or psaA or PSAD-1 or psaC or PSAE-1 or PSAN or PSAL or PSAH-1 or PSAF or PSAK or PSAG or PSAO or PSAD-2.

Subsystem: photosynthesis light reactions